MetaCyc:starch biosynthesis in Arabidopsis thaliana
Subsystem of Model Exported from COBRA Toolbox (emilpaulitz/PCM), a genome-scale metabolic model of Arabidopsis thaliana. It holds 4 reactions and 13 genes.

- alpha-D-Glucose 6-phosphate ⇌ D-Fructose 6-phosphate in the chloroplast. alpha-D-Glucose 6-phosphate ketol-isomerase (EC 5.3.1.9), encoded by LOC100828035 or lcl_NC_016134.3_prot_XP_003578256.1_4282.
- beta-D-glucose 6-phosphate ⇌ Glucose 1-phosphate in the chloroplast. Phosphoglucomutase (EC 5.4.2.2), encoded by LOC100838190 or lcl_NC_016133.3_prot_XP_003571717.2_3260.
- 2 H+, proton + Glucose 1-phosphate ⇌ D-Glucose 6-phosphate in the chloroplast. alpha-D-glucose 1,6-phosphomutase (EC 5.4.2.2), encoded by LOC100838190 or lcl_NC_016133.3_prot_XP_003571717.2_3260.
- Adenosine 5-triphosphate + H+, proton + Glucose 1-phosphate → Diphosphate, Pyrophosphate + ADP-Glucose in the chloroplast. G1P adenylyltransferase (EC 2.7.7.27), encoded by (APS2 and APL2) or (APS2 and APL4) or (APS2 and APL3) or (APS2 and APL1) or (APL2 and (lcl_NC_016133.3_prot_XP_003573789.1_3169 or lcl_NC_016134.3_prot_XP_010238035.1_3553 or lcl_NC_016134.3_prot_XP_010238036.1_3554 or lcl_NC_016134.3_prot_XP_024310967.1_3552)) or (APL4 and (lcl_NC_016133.3_prot_XP_003573789.1_3169 or lcl_NC_016134.3_prot_XP_010238035.1_3553 or lcl_NC_016134.3_prot_XP_010238036.1_3554 or lcl_NC_016134.3_prot_XP_024310967.1_3552)) or (APL3 and (lcl_NC_016133.3_prot_XP_003573789.1_3169 or lcl_NC_016134.3_prot_XP_010238035.1_3553 or lcl_NC_016134.3_prot_XP_010238036.1_3554 or lcl_NC_016134.3_prot_XP_024310967.1_3552)) or (APL1 and (lcl_NC_016133.3_prot_XP_003573789.1_3169 or lcl_NC_016134.3_prot_XP_010238035.1_3553 or lcl_NC_016134.3_prot_XP_010238036.1_3554 or lcl_NC_016134.3_prot_XP_024310967.1_3552)).